Carotenoid biosynthesis in Azoarcus sp. (strain BH72)
Subsystem of Path2Models BMID000000140289, a genome-scale metabolic model of Azoarcus sp. (strain BH72). It holds 5 reactions and 4 genes.
The model assigns no subsystems; reactions are grouped by the KEGG pathway of their KEGG reaction, so a group may be only a fragment of its pathway. Arrows are two-way because the pipeline did not curate directions.

reaction | equation | compartment | EC | gene rule | PMID
MNXR57020_i: Geranylgeranyl-diphosphate:geranylgeranyl-diphosphate geranylgeranyltransferase | 2 Geranylgeranyl diphosphate <-> diphosphate(3-) + (1R,2R,3R)-prephytoene diphosphate | intracellular | 2.5.1.32, 2.5.1.99 | azo1883 or azo1884 or MetaCyc_GCO7_2129_MONOMER or MetaCyc_GCO7_2130_MONOMER | -
MNXR15602_i: prephytoene diphosphate:geranylgeranyl-diphosphate geranylgeranyltransferase | diphosphate(3-) + 15-cis-phytoene <-> (1R,2R,3R)-prephytoene diphosphate | intracellular | 2.5.1.32 | azo1883 or azo1884 or MetaCyc_GCO7_2129_MONOMER or MetaCyc_GCO7_2130_MONOMER | -
MNXR8603_i: prephytoene diphosphate:geranylgeranyl-diphosphate geranylgeranyltransferase | diphosphate(3-) + all-trans-phytoene <-> (1R,2R,3R)-prephytoene diphosphate | intracellular | 2.5.1.32, 2.5.1.99 | azo1883 or azo1884 or MetaCyc_GCO7_2129_MONOMER or MetaCyc_GCO7_2130_MONOMER | -
MNXR59715_i: 15-cis-phytoene:acceptor oxidoreductase | all-trans-zeta-carotene + AH2 <-> all-trans-phytofluene + an oxidized electron acceptor | intracellular | 1.3.5.5, 1.3.99.-, 1.3.99.28, 1.3.99.29, 1.3.99.30, 1.3.99.31 | - | -
MNXR61213_i: 15-cis-phytoene:acceptor oxidoreductase | 15-cis-phytoene + an oxidized electron acceptor <-> all-trans-phytofluene + AH2 | intracellular | 1.3.99.-, 1.3.99.28, 1.3.99.29, 1.3.99.30, 1.3.99.31 | - | -